Cardiolipin Biosynthesis CL(i-12:0/a-15:0/a-15:0/a-25:0) (SMP0049808, PW050716)

Organism: Homo sapiens
Category: Disease

Description:
Cardiolipin (CL) is an important component of the inner mitochondrial membrane where it constitutes about 20% of the total lipid composition. It is essential for the optimal function of numerous enzymes that are involved in mitochondrial energy metabolism. (Wikipedia) Cardiolipin biosynthesis occurs mainly in the mitochondria, but there also exists an alternative synthesis route for CDP-diacylglycerol that takes place in the endoplasmic reticulum. This second route may supplement this pathway. All membrane-localized enzymes are coloured dark green in the image. First, dihydroxyacetone phosphate (or glycerone phosphate) from glycolysis is used by the cytosolic enzyme glycerol-3-phosphate dehydrogenase [NAD(+)] to synthesize sn-glycerol 3-phosphate. Second, the mitochondrial outer membrane enzyme glycerol-3-phosphate acyltransferase esterifies an acyl-group to the sn-1 position of sn-glycerol 3-phosphate to form 1-acyl-sn-glycerol 3-phosphate (lysophosphatidic acid or LPA). Third, the enzyme 1-acyl-sn-glycerol-3-phosphate acyltransferase converts LPA into phosphatidic acid (PA or 1,2-diacyl-sn-glycerol 3-phosphate) by esterifying an acyl-group to the sn-2 position of the glycerol backbone. PA is then transferred to the inner mitochondrial membrane to continue cardiolipin synthesis. Fourth, magnesium-dependent phosphatidate cytidylyltransferase catalyzes the conversion of PA into CDP-diacylglycerol. Fifth, CDP-diacylglycerol--glycerol-3-phosphate 3-phosphatidyltransferase synthesizes phosphatidylglycerophosphate (PGP). Sixth, phosphatidylglycerophosphatase and protein-tyrosine phosphatase dephosphorylates PGP to form phosphatidylglycerol (PG). Last, cardiolipin synthase catalyzes the synthesis of cardiolipin by transferring a phosphatidyl group from a second CDP-diacylglycerol to PG. It requires a divalent metal cation cofactor. Newly synthesized cardiolipins undergo remodeling, a process carried out by the enzyme tafazzin. A mutated tafazzin gene disrupts this post-synthetic remodeling and causes Barth syndrome (BTHS), an X-linked human disease (PMID: 16973164). BTHS patients seem to lack acyl specificity and consequently, many potential cardiolipin species can exist (PMID: 16226238).

Proteins:
Phosphatidate cytidylyltransferase 2 (CDS2, O95674); Cardiolipin synthase (CRLS1, Q9UJA2); CDP-diacylglycerol--glycerol-3-phosphate 3-phosphatidyltransferase, mitochondrial (PGS1, Q32NB8); Glycerol-3-phosphate acyltransferase 1, mitochondrial (GPAM, Q9HCL2); Glycerol-3-phosphate dehydrogenase [NAD(+)], cytoplasmic (GPD1, P21695); Phosphatidylglycerophosphatase and protein-tyrosine phosphatase 1 (PTPMT1, Q8WUK0); 1-acyl-sn-glycerol-3-phosphate acyltransferase epsilon (AGPAT5, Q9NUQ2)

Metabolites:
Anteisopentadecanoyl-CoA; CDP-DG(a-15:0/a-25:0); CDP-DG(i-12:0/a-15:0); CL(i-12:0/a-15:0/a-15:0/a-25:0); Coenzyme A; Cytidine monophosphate; Cytidine triphosphate; Dihydroxyacetone phosphate; Glycerol 3-phosphate; Hydrogen Ion; Isododecanoyl-CoA; LPA(i-12:0/0:0); NAD; NADH; PA(i-12:0/a-15:0); PG(i-12:0/a-15:0); PGP(i-12:0/a-15:0); Phosphate; Pyrophosphate; Water

Steps:
1. NADH + Dihydroxyacetone phosphate + Hydrogen Ion => NAD + Glycerol 3-phosphate; catalysed by Glycerol-3-phosphate dehydrogenase [NAD(+)], cytoplasmic (GPD1)
2. Isododecanoyl-CoA + Glycerol 3-phosphate => Coenzyme A + LPA(i-12:0/0:0); catalysed by Glycerol-3-phosphate acyltransferase 1, mitochondrial (GPAM)
3. LPA(i-12:0/0:0) + Anteisopentadecanoyl-CoA => Coenzyme A + PA(i-12:0/a-15:0); catalysed by 1-acyl-sn-glycerol-3-phosphate acyltransferase epsilon (AGPAT5)
4. Cytidine triphosphate + PA(i-12:0/a-15:0) => CDP-DG(i-12:0/a-15:0) + Pyrophosphate; catalysed by Phosphatidate cytidylyltransferase 2 (CDS2); EC 2.7.7.41
5. CDP-DG(i-12:0/a-15:0) + Glycerol 3-phosphate => Cytidine monophosphate + PGP(i-12:0/a-15:0); catalysed by CDP-diacylglycerol--glycerol-3-phosphate 3-phosphatidyltransferase, mitochondrial (PGS1); EC 2.7.8.5
6. Water + PGP(i-12:0/a-15:0) => PG(i-12:0/a-15:0) + Phosphate; catalysed by Phosphatidylglycerophosphatase and protein-tyrosine phosphatase 1 (PTPMT1)
7. CDP-DG(a-15:0/a-25:0) + PG(i-12:0/a-15:0) => Cytidine monophosphate + CL(i-12:0/a-15:0/a-15:0/a-25:0); catalysed by Cardiolipin synthase (CRLS1)

Linked pathways:
Glycolysis via Dihydroxyacetone phosphate

References:
PMID 16678169, PMID 21173190, PMID 22409430, PMID 18238778, PMID 16460752, PMID 24549054, PMID 7772607, PMID 14702039, PMID 17974005